AGORA2 Streptococcus pneumoniae 5185 06: Urea cycle
Organism: Streptococcus pneumoniae 5185 06
4 reactions and 2 genes.

1. L-Glutamate 5-Semialdehyde Dehydratase (Spontaneous)
   L-Glutamate 5-semialdehyde → 1-Pyrroline-5-carboxylate + Water + proton  (cytosol)

2. ornithine carbamoyltransferase, EC 2.1.3.3
   Carbamoyl phosphate + Ornithine ⇌ L-citrulline + proton + hydrogenphosphate  (cytosol)
   Genes: 760868.3.2067_21.peg

3. Ornithine Decarboxylase, EC 4.1.1.17
   proton + Ornithine → Carbon dioxide + Putrescine  (cytosol)

4. Spermidine Synthase, EC 2.5.1.16
   S-Adenosylmethioninamine + Putrescine → 5-Methylthioadenosine + proton + Spermidine  (cytosol)
   Genes: SPAR127_RS09230

Genes: 760868.3.2067_21.peg, SPAR127_RS09230